Galactose metabolism in an organism or community that the file does not name
Subsystem of Holdemania_0 (cgj-tang/MAMBO_MCMC_run), a genome-scale metabolic model of an organism or community that the file does not name. It holds 5 reactions and 11 genes.
The model file names no subsystems; reactions are grouped by the subsystem or pathway that their identifiers have in BiGG, VMH, KEGG or MetaCyc, so a group may be only a fragment of its pathway.

- ATP + Galactose ⇌ ADP + D-Galactose 1-phosphate in the cytosol_0. ATP:D-galactose 1-phosphotransferase (EC 2.7.1.6), encoded by kb|g.2177.peg.1441.
- ATP + D-Tagatose 6-phosphate ⇌ ADP + D-Tagatose 1,6-biphosphate in the cytosol_0. ATP:D-tagatose-6-phosphate 1-phosphotransferase (EC 2.7.1.11, 2.7.1.144, 2.7.1.56), encoded by (kb|g.2177.peg.717) or (((kb|g.2177.peg.3501) or (kb|g.2177.peg.624)) and ((kb|g.2177.peg.998) or (kb|g.2177.peg.3501) or (kb|g.2177.peg.2517) or (kb|g.2177.peg.624))).
- H2O + Sucrose → D-Glucose + D-Fructose in the cytosol_0. alpha-D-Glucoside glucohydrolase (EC 3.2.1.10, 3.2.1.20, 3.2.1.48), encoded by kb|g.2177.peg.2669.
- UDP-glucose ⇌ UDP-galactose in the cytosol_0. UDPglucose 4-epimerase (EC 5.1.3.2), encoded by (kb|g.2177.peg.1240) or (kb|g.2177.peg.1100).
- UDP-galactose ⇌ UDP-D-galacto-1,4-furanose in the cytosol_0. UDP-D-galactopyranose furanomutase (EC 5.4.99.9), encoded by (kb|g.2177.peg.739) or (kb|g.2177.peg.1144).